# Cardiolipin Biosynthesis CL(i-14:0/a-15:0/i-14:0/a-15:0) (SMP0061301, PW062252)

Organism: Homo sapiens
Category: Disease

## Description
Cardiolipin (CL) is an important component of the inner mitochondrial membrane where it constitutes about 20% of the total lipid composition. It is essential for the optimal function of numerous enzymes that are involved in mitochondrial energy metabolism. (Wikipedia) Cardiolipin biosynthesis occurs mainly in the mitochondria, but there also exists an alternative synthesis route for CDP-diacylglycerol that takes place in the endoplasmic reticulum. This second route may supplement this pathway. All membrane-localized enzymes are coloured dark green in the image. First, dihydroxyacetone phosphate (or glycerone phosphate) from glycolysis is used by the cytosolic enzyme glycerol-3-phosphate dehydrogenase [NAD(+)] to synthesize sn-glycerol 3-phosphate. Second, the mitochondrial outer membrane enzyme glycerol-3-phosphate acyltransferase esterifies an acyl-group to the sn-1 position of sn-glycerol 3-phosphate to form 1-acyl-sn-glycerol 3-phosphate (lysophosphatidic acid or LPA). Third, the enzyme 1-acyl-sn-glycerol-3-phosphate acyltransferase converts LPA into phosphatidic acid (PA or 1,2-diacyl-sn-glycerol 3-phosphate) by esterifying an acyl-group to the sn-2 position of the glycerol backbone. PA is then transferred to the inner mitochondrial membrane to continue cardiolipin synthesis. Fourth, magnesium-dependent phosphatidate cytidylyltransferase catalyzes the conversion of PA into CDP-diacylglycerol. Fifth, CDP-diacylglycerol--glycerol-3-phosphate 3-phosphatidyltransferase synthesizes phosphatidylglycerophosphate (PGP). Sixth, phosphatidylglycerophosphatase and protein-tyrosine phosphatase dephosphorylates PGP to form phosphatidylglycerol (PG). Last, cardiolipin synthase catalyzes the synthesis of cardiolipin by transferring a phosphatidyl group from a second CDP-diacylglycerol to PG. It requires a divalent metal cation cofactor. Newly synthesized cardiolipins undergo remodeling, a process carried out by the enzyme tafazzin. A mutated tafazzin gene disrupts this post-synthetic remodeling and causes Barth syndrome (BTHS), an X-linked human disease (PMID: 16973164). BTHS patients seem to lack acyl specificity and consequently, many potential cardiolipin species can exist (PMID: 16226238).

## Proteins
Phosphatidate cytidylyltransferase 2 (CDS2, O95674); Cardiolipin synthase (CRLS1, Q9UJA2); CDP-diacylglycerol--glycerol-3-phosphate 3-phosphatidyltransferase, mitochondrial (PGS1, Q32NB8); Glycerol-3-phosphate acyltransferase 1, mitochondrial (GPAM, Q9HCL2); Glycerol-3-phosphate dehydrogenase [NAD(+)], cytoplasmic (GPD1, P21695); Phosphatidylglycerophosphatase and protein-tyrosine phosphatase 1 (PTPMT1, Q8WUK0); 1-acyl-sn-glycerol-3-phosphate acyltransferase epsilon (AGPAT5, Q9NUQ2)

## Metabolites
Anteisopentadecanoyl-CoA; CDP-DG(i-14:0/a-15:0); CL(i-14:0/a-15:0/i-14:0/a-15:0); Coenzyme A; Cytidine monophosphate; Cytidine triphosphate; Dihydroxyacetone phosphate; Glycerol 3-phosphate; Hydrogen Ion; Isotetradecanoyl-CoA; LPA(i-14:0/0:0); NAD; NADH; PA(i-14:0/a-15:0); PG(i-14:0/a-15:0); PGP(i-14:0/a-15:0); Phosphate; Pyrophosphate; Water

## Reactions and transport
1. NADH + Dihydroxyacetone phosphate + Hydrogen Ion => NAD + Glycerol 3-phosphate; catalysed by Glycerol-3-phosphate dehydrogenase [NAD(+)], cytoplasmic (GPD1)
2. Isotetradecanoyl-CoA + Glycerol 3-phosphate => Coenzyme A + LPA(i-14:0/0:0); catalysed by Glycerol-3-phosphate acyltransferase 1, mitochondrial (GPAM)
3. LPA(i-14:0/0:0) + Anteisopentadecanoyl-CoA => Coenzyme A + PA(i-14:0/a-15:0); catalysed by 1-acyl-sn-glycerol-3-phosphate acyltransferase epsilon (AGPAT5)
4. Cytidine triphosphate + PA(i-14:0/a-15:0) => CDP-DG(i-14:0/a-15:0) + Pyrophosphate; catalysed by Phosphatidate cytidylyltransferase 2 (CDS2); EC 2.7.7.41
5. CDP-DG(i-14:0/a-15:0) + Glycerol 3-phosphate => Cytidine monophosphate + PGP(i-14:0/a-15:0); catalysed by CDP-diacylglycerol--glycerol-3-phosphate 3-phosphatidyltransferase, mitochondrial (PGS1); EC 2.7.8.5
6. Water + PGP(i-14:0/a-15:0) => PG(i-14:0/a-15:0) + Phosphate; catalysed by Phosphatidylglycerophosphatase and protein-tyrosine phosphatase 1 (PTPMT1)
7. CDP-DG(i-14:0/a-15:0) + PG(i-14:0/a-15:0) => Cytidine monophosphate + CL(i-14:0/a-15:0/i-14:0/a-15:0); catalysed by Cardiolipin synthase (CRLS1)

## Linked pathways
Glycolysis via Dihydroxyacetone phosphate

## References
PMID 16678169, PMID 21173190, PMID 22409430, PMID 18238778, PMID 16460752, PMID 24549054, PMID 7772607, PMID 14702039, PMID 17974005